One subsystem of Streptococcus_criceti_MAG_01__testmultiplegenomes_RAST_fbamodel_SEED_model (TheMEMOLab/SalmonMicrobialGenomeAtlas_SMGA), a genome-scale metabolic model of Streptococcus criceti: 3 reactions and 2 genes.
The model file names no subsystems; reactions are grouped by the subsystem or pathway that their identifiers have in BiGG, VMH, KEGG or MetaCyc, so a group may be only a fragment of its pathway.

- NAD + Glycerate <-> NADH + H+ + Tartronate semialdehyde in the cytosol_0. Glycerate NAD plus oxidoreductase (EC 1.1.1.60), encoded by Streptococcus_criceti_MAG_01__testmultiplegenomes.RAST.CDS.112.
- NADP + Glycerate <-> NADPH + H+ + Tartronate semialdehyde in the cytosol_0. Glycerate NADP plus oxidoreductase (EC 1.1.1.60), encoded by Streptococcus_criceti_MAG_01__testmultiplegenomes.RAST.CDS.112.
- H2O + 2-Phosphoglycolate -> Phosphate + Glycolate in the cytosol_0. 2-Phosphoglycolate phosphohydrolase (EC 3.1.3.18), encoded by Streptococcus_criceti_MAG_01__testmultiplegenomes.RAST.CDS.2083.

Subsystem: Glyoxylate and dicarboxylate metabolism